One subsystem of AGORA2 Campylobacter coli H6, a genome-scale metabolic model of Campylobacter coli H6, version 2.01: 7 reactions and 4 genes.

1. (5-L-Glutamyl)-L-amino-acid 5-glutamyltransferase (cyclizing)
   L-gamma-Glutamyl-L-amino acid <-> 5-oxoprolinate + L-2-Amino acid  (cytosol)
   Genes: FOC43_RS02485

2. Alanyl Aminopeptidase (Cys-Gly), EC 3.4.11.1, 3.4.11.2, 3.4.11.23, 3.4.13.-, 3.4.13.18
   L-cysteinylglycine + H2O -> L-cysteine + Glycine  (cytosol)
   Genes: CCO91_RS04200 or CCO91_RS06175

3. Gamma-Glutamylcysteine Synthetase, EC 6.3.2.2
   ATP + L-cysteine + L-glutamate -> ADP + gamma-L-Glutamyl-L-cysteine + H+ + phosphate  (cytosol)

4. Glutathione Synthetase, EC 6.3.2.3
   ATP + gamma-L-Glutamyl-L-cysteine + Glycine -> ADP + Reduced glutathione + H+ + phosphate  (cytosol)

5. (5-L-Glutamyl)-L-Amino-Acid 5-Glutamyltransferase (Cyclizing), EC 2.3.2.4
   gamma-L-Glutamyl-L-cysteine -> 5-oxoprolinate + L-cysteine  (cytosol)
   Genes: FOC43_RS02485

6. Gamma-glutamyltransferase, EC 2.3.2.2
   L-cysteinylglycine + L-glutamate -> Reduced glutathione + H2O  (cytosol)

7. trypanothione:hydroperoxide oxidoreductase
   N1,N8-Bis(glutathionyl)spermidine + Hydroperoxide <-> H2O + ROH + Trypanothione disulfide  (cytosol)
   Genes: bcp

Genes: FOC43_RS02485, CCO91_RS04200, CCO91_RS06175, bcp

Subsystem: Glutathione metabolism